A KEGG organism pathway
Organism: Proteus mirabilis HI4320 (Prokaryotes > Bacteria > Enterobacteria > Proteus)
Genes are placed on KEGG's reference pathway by orthology. The organism may not use every step.

Reaction sequence 1:
Step 1: Chorismate <=> Isochorismate (R01717, EC 5.4.4.2). Catalysed by menaquinone-specific isochorismate synthase: menF (PMI1746).
Step 2: Isochorismate => 2-Succinyl-5-enolpyruvyl-6-hydroxy-3-cyclohexene-1-carboxylate. Isochorismate + 2-Oxoglutarate <=> 2-Succinyl-5-enolpyruvyl-6-hydroxy-3-cyclohexene-1-carboxylate + CO2 (R08165, EC 2.2.1.9). Catalysed by 2-succinyl-5-enolpyruvyl-6-hydroxy-3-cyclohexene-1-carboxylate synthase: menD (PMI1745).
Step 3: 2-Succinyl-5-enolpyruvyl-6-hydroxy-3-cyclohexene-1-carboxylate => (1R,6R)-6-Hydroxy-2-succinylcyclohexa-2,4-diene-1-carboxylate. 2-Succinyl-5-enolpyruvyl-6-hydroxy-3-cyclohexene-1-carboxylate <=> (1R,6R)-6-Hydroxy-2-succinylcyclohexa-2,4-diene-1-carboxylate + Pyruvate (R08166, EC 4.2.99.20). Catalysed by 2-succinyl-6-hydroxy-2,4-cyclohexadiene-1-carboxylate synthase: yfbB (PMI1744).
Step 4: (1R,6R)-6-Hydroxy-2-succinylcyclohexa-2,4-diene-1-carboxylate => 2-Succinylbenzoate. 2-Succinylbenzoate + H2O <=> (1R,6R)-6-Hydroxy-2-succinylcyclohexa-2,4-diene-1-carboxylate (R04031, EC 4.2.1.113). Catalysed by o-succinylbenzoate synthase: menC (PMI1742).
Step 5: 2-Succinylbenzoate => 2-Succinylbenzoyl-CoA. ATP + 2-Succinylbenzoate + CoA <=> AMP + Diphosphate + 2-Succinylbenzoyl-CoA (R04030, EC 6.2.1.26). Catalysed by o-succinylbenzoate---CoA ligase: menE (PMI1741).
Step 6: 2-Succinylbenzoyl-CoA <=> 1,4-Dihydroxy-2-naphthoyl-CoA. 2-Succinylbenzoyl-CoA <=> 1,4-Dihydroxy-2-naphthoyl-CoA + H2O (R07263, EC 4.1.3.36). Catalysed by naphthoate synthase: menB (PMI1743).
Step 7: 1,4-Dihydroxy-2-naphthoyl-CoA => 1,4-Dihydroxy-2-naphthoate. 1,4-Dihydroxy-2-naphthoyl-CoA + H2O <=> 1,4-Dihydroxy-2-naphthoate + CoA (R07262, EC 3.1.2.28). Catalysed by 1,4-dihydroxy-2-naphthoyl-CoA hydrolase: PMI1418.
Step 8: 1,4-Dihydroxy-2-naphthoate + all-trans-Polyprenyl diphosphate => Demethylmenaquinol. all-trans-Polyprenyl diphosphate + 1,4-Dihydroxy-2-naphthoate <=> Demethylmenaquinol + Diphosphate + CO2 (R10757, EC 2.5.1.74). Catalysed by 1,4-dihydroxy-2-naphthoate polyprenyltransferase: menA (PMI3214).
Step 9: Demethylmenaquinol => Menaquinol. Demethylmenaquinol + S-Adenosyl-L-methionine <=> Menaquinol + S-Adenosyl-L-homocysteine (R09736, EC 2.1.1.163). Catalysed by demethylmenaquinone methyltransferase / 2-methoxy-6-polyprenyl-1,4-benzoquinol methylase: ubiE (PMI3536).

Reaction sequence 2:
Step 1: Chorismate <=> 4-Hydroxybenzoate. 4-Hydroxybenzoate + Pyruvate <=> Chorismate (R01302, EC 4.1.3.40). Catalysed by chorismate lyase: ubiC (PMI2753).
Step 2: 4-Hydroxybenzoate + all-trans-Polyprenyl diphosphate => 4-Hydroxy-3-polyprenylbenzoate. all-trans-Polyprenyl diphosphate + 4-Hydroxybenzoate <=> 4-Hydroxy-3-polyprenylbenzoate + Diphosphate (R05000, EC 2.5.1.39). Catalysed by 4-hydroxybenzoate polyprenyltransferase: ubiA (PMI2752).
Step 3: 4-Hydroxy-3-polyprenylbenzoate => 2-Polyprenylphenol. 2-Polyprenylphenol + CO2 <=> 4-Hydroxy-3-polyprenylbenzoate (R04985, EC 4.1.1.98). Catalysed by 4-hydroxy-3-polyprenylbenzoate decarboxylase: ubiD (PMI3546); flavin prenyltransferase: ubiX (PMI1782).
Step 4: 2-Polyprenylphenol => 2-Polyprenyl-6-hydroxyphenol. 2-Polyprenylphenol + NADPH + H+ + Oxygen <=> 2-Polyprenyl-6-hydroxyphenol + NADP+ + H2O (R08768, EC 1.14.13.240). Catalysed by 2-polyprenylphenol 6-hydroxylase: visC (PMI2022).
Step 5: 2-Polyprenyl-6-hydroxyphenol => 2-Polyprenyl-6-methoxyphenol. 2-Polyprenyl-6-hydroxyphenol + S-Adenosyl-L-methionine <=> 2-Polyprenyl-6-methoxyphenol + S-Adenosyl-L-homocysteine (R08769, EC 2.1.1.222). Catalysed by 2-polyprenyl-6-hydroxyphenyl methylase / 3-demethylubiquinone-9 3-methyltransferase: ubiG (PMI1733).
Step 6: 2-Polyprenyl-6-methoxyphenol => 2-Methoxy-6-all-trans-polyprenyl-1,4-benzoquinol. 2-Polyprenyl-6-methoxyphenol + Oxygen <=> 2-Methoxy-6-all-trans-polyprenyl-1,4-benzoquinol + H2O (R12658, EC 1.14.13.-). Catalysed by 2-octaprenyl-6-methoxyphenol hydroxylase: ubiH (PMI2023).
Step 7: 2-Methoxy-6-all-trans-polyprenyl-1,4-benzoquinol => 5-Methoxy-2-methyl-3-(all-trans-polyprenyl)benzene-1,4-diol. S-Adenosyl-L-methionine + 2-Methoxy-6-all-trans-polyprenyl-1,4-benzoquinol <=> S-Adenosyl-L-homocysteine + 5-Methoxy-2-methyl-3-(all-trans-polyprenyl)benzene-1,4-diol (R09737, EC 2.1.1.201). Catalysed by demethylmenaquinone methyltransferase / 2-methoxy-6-polyprenyl-1,4-benzoquinol methylase: ubiE.
Step 8: 5-Methoxy-2-methyl-3-(all-trans-polyprenyl)benzene-1,4-diol => 3-Demethylubiquinol. 5-Methoxy-2-methyl-3-(all-trans-polyprenyl)benzene-1,4-diol + Reduced acceptor + Oxygen <=> 3-Demethylubiquinol + Acceptor + H2O (R12067, EC 1.14.99.60). Catalysed by 3-demethoxyubiquinol 3-hydroxylase: ubiF (PMI0448).
Step 9: 3-Demethylubiquinol => Ubiquinol. S-Adenosyl-L-methionine + 3-Demethylubiquinol <=> S-Adenosyl-L-homocysteine + Ubiquinol (R12657, EC 2.1.1.64). Catalysed by 2-polyprenyl-6-hydroxyphenyl methylase / 3-demethylubiquinone-9 3-methyltransferase: ubiG.

Further reactions:
* Phylloquinone => Phylloquinol. Phylloquinone + NADH + H+ <=> Phylloquinol + NAD+ (R03816, EC 1.6.5.2). Catalysed by NAD(P)H dehydrogenase (quinone): PMI0976.
* Links 2-Polyprenyl-3-methyl-6-methoxy-1,4-benzoquinone and 2-Polyprenyl-3-methyl-5-hydroxy-6-methoxy-1,4-benzoquinone. 2-Polyprenyl-3-methyl-6-methoxy-1,4-benzoquinone + Reduced acceptor + Oxygen <=> 2-Polyprenyl-3-methyl-5-hydroxy-6-methoxy-1,4-benzoquinone + Acceptor + H2O (R08775, EC 1.14.13.-). Catalysed by 3-demethoxyubiquinol 3-hydroxylase: ubiF.
* Menaquinone => Menaquinol. Menaquinone + H+ + NADH <=> Menaquinol + NAD+ (R02964, EC 1.6.5.2). Catalysed by NAD(P)H dehydrogenase (quinone): PMI0976.
* 2-Polyprenyl-6-methoxyphenol + Oxygen <=> 2-Polyprenyl-6-methoxy-1,4-benzoquinone + H2O (R08773, EC 1.14.13.-). Catalysed by 2-octaprenyl-6-methoxyphenol hydroxylase: ubiH.
* 2-Polyprenyl-6-methoxy-1,4-benzoquinone + S-Adenosyl-L-methionine <=> 2-Polyprenyl-3-methyl-6-methoxy-1,4-benzoquinone + S-Adenosyl-L-homocysteine (R08774). Catalysed by demethylmenaquinone methyltransferase / 2-methoxy-6-polyprenyl-1,4-benzoquinol methylase: ubiE.

Compounds on the reference map, across all species:
L-Tyrosine; 4-Hydroxybenzoate; p-Coumaroyl-CoA; Chorismate; Geranyl diphosphate; Geranylgeranyl diphosphate; Ubiquinone; trans-Cinnamate; Homogentisate; 4-Coumarate; Menaquinone; Isochorismate; 3-(4-Hydroxyphenyl)pyruvate; all-trans-Hexaprenyl diphosphate; Ubiquinone-9; Phylloquinone; alpha-Tocopherol; gamma-Tocopherol; 2-Succinylbenzoate; 4-Hydroxybenzoyl-CoA; 2-Succinylbenzoyl-CoA; Phylloquinol; 1,4-Dihydroxy-2-naphthoate; 3-(4-Hydroxyphenyl)lactate; 3-Nonaprenyl-4-hydroxybenzoate; 4-(beta-D-Glucosyloxy)benzoate; all-trans-Nonaprenyl diphosphate; all-trans-Octaprenyl diphosphate; 3-Hexaprenyl-4,5-dihydroxybenzoate; 3-Hexaprenyl-4-hydroxy-5-methoxybenzoate; Phytyl diphosphate; 2-Hexaprenyl-6-methoxyphenol; 2-Hexaprenyl-6-methoxy-1,4-benzoquinone; 2-Hexaprenyl-3-methyl-6-methoxy-1,4-benzoquinone; 2-Hexaprenyl-3-methyl-5-hydroxy-6-methoxy-1,4-benzoquinone; 2-Polyprenylphenol; 3-Octaprenyl-4-hydroxybenzoate; 2-Octaprenylphenol; 2-Octaprenyl-6-hydroxyphenol; 2-Octaprenyl-6-methoxyphenol; 2-Octaprenyl-6-methoxy-1,4-benzoquinone; 2-Octaprenyl-3-methyl-6-methoxy-1,4-benzoquinone; 2-Octaprenyl-3-methyl-5-hydroxy-6-methoxy-1,4-benzoquinone; (1R,6R)-6-Hydroxy-2-succinylcyclohexa-2,4-diene-1-carboxylate; 2-Demethylmenaquinone; Menaquinol; all-trans-Polyprenyl diphosphate; 4-Hydroxy-3-polyprenylbenzoate; Vitamin K1 epoxide; Spirodilactone; Geranylhydroquinone; 2-Phytyl-1,4-naphthoquinone; 3-Hexaprenyl-4-hydroxybenzoate; delta-Tocopherol; beta-Tocopherol; alpha-Tocotrienol; beta-Tocotrienol; gamma-Tocotrienol; delta-Tocotrienol; 1,4-Dihydroxy-2-naphthoyl-CoA; 2-Methyl-6-phytylquinol; 2,3-Dimethyl-5-phytylquinol; 2-Succinyl-5-enolpyruvyl-6-hydroxy-3-cyclohexene-1-carboxylate; Plastoquinol-9; Futalosine; Dehypoxanthine futalosine; Cyclic dehypoxanthine futalosine; 1,4-Dihydroxy-6-naphthoate; Shikonin; all-trans-Decaprenyl diphosphate; 2-Polyprenyl-6-hydroxyphenol; 2-Polyprenyl-6-methoxyphenol; 3,4-Dihydroxy-5-polyprenylbenzoate; 3-Methoxy-4-hydroxy-5-polyprenylbenzoate; 2-Polyprenyl-6-methoxy-1,4-benzoquinone; 2-Polyprenyl-3-methyl-6-methoxy-1,4-benzoquinone; 2-Polyprenyl-3-methyl-5-hydroxy-6-methoxy-1,4-benzoquinone; Ubiquinone-6; Ubiquinone-8; 2-Methyl-6-solanyl-1,4-benzoquinol; Geranyl-hydroxybenzoate; 3''-Hydroxy-geranylhydroquinone; Deoxyshikonin; Dihydroechinofuran; Dihydroshikonofuran; 2,3-Epoxymenaquinone; 6-Geranylgeranyl-2-methylbenzene-1,4-diol; 6-Geranylgeranyl-2,3-dimethylbenzene-1,4-diol; 3-[(1-Carboxyvinyl)oxy]benzoate; 6-Amino-6-deoxyfutalosine

The pathway described above: Ubiquinone and other terpenoid-quinone biosynthesis - Proteus mirabilis HI4320
KEGG pathway pmr00130
Class: Metabolism > Metabolism of cofactors and vitamins

Ubiquinone (UQ), also called coenzyme Q, and plastoquinone (PQ) are electron carriers in oxidative phosphorylation and photosynthesis, respectively. The quinoid nucleus of ubiquinone is derived from the shikimate pathway; 4-hydroxybenzoate is directly formed from chorismate in bacteria, while it can be formed from either chorismate or tyrosine in yeast. The following biosynthesis of terpenoid moiety involves reactions of prenylation, decarboxylation, and three hydroxylations alternating with three methylations. The order of these reactions are somewhat different between bacteria and yeast. Phylloquinone (vitamin K1), menaquinone (vitamin K2), and tocopherol (vitamin E) are fat-soluble vitamins. Phylloquinone is a compound present in all photosynthetic plants serving as a cofactor for photosystem I-mediated electron transport. Menaquinone is an obligatory component of the electron-transfer pathway in bacteria.

Modules complete in this genome:
* Menaquinone biosynthesis, chorismate (+ polyprenyl-PP) => menaquinol (M00116)
* Ubiquinone biosynthesis, prokaryotes, chorismate (+ polyprenyl-PP) => ubiquinol (M00117)
* Ubiquinone biosynthesis, O2-independent, prokaryotes, chorismate (+ polyprenyl-PP) => ubiquinol (M00989)
